O-Antigen nucleotide sugar biosynthesis - Sphingomonas sp. NBWT7
KEGG pathway spnw00541
Organism: Sphingomonas sp. NBWT7
Derived from the reference map by orthology, which does not show that the pathway is active here.
Only part of this genome's gene assignments is listed here.
Class: Metabolism > Glycan biosynthesis and metabolism

## Reactions
- GDP-mannose => GDP-4-dehydro-6-deoxy-D-mannose. GDP-mannose <=> GDP-4-dehydro-6-deoxy-D-mannose + H2O (R00888, EC 4.2.1.47). Catalysed by GDPmannose 4,6-dehydratase: gmd (F1C10_11200).
- N-Acetyl-alpha-D-glucosamine 1-phosphate => UDP-N-acetyl-alpha-D-glucosamine. UTP + N-Acetyl-alpha-D-glucosamine 1-phosphate <=> Diphosphate + UDP-N-acetyl-alpha-D-glucosamine (R00416, EC 2.7.7.23). Catalysed by bifunctional UDP-N-acetylglucosamine pyrophosphorylase / glucosamine-1-phosphate N-acetyltransferase: glmU (F1C10_05260).
